One subsystem of Phycisphaera-mikurensis (paromita98/RECONSTRUCTION-OF-GENOME-SCALE-METABOLIC-MODEL), a genome-scale metabolic model of Phycisphaera mikurensis: 4 reactions and 1 gene.

1. spermidine:NAD+ oxidoreductase, EC 2.5.1.46, 1.1.1.249
   2 H+ + NADH + Dehydrospermidine => NAD + Spermidine  (cytosol)
   Genes: NC_017080_1_237388_238260

2. Spermidine:eIF5A-lysine 4-aminobutyltransferase (propane-1,3-diamine-forming), EC 2.5.1.46, 1.1.1.249
   Spermidine + [enzyme]-lysine <=> H+ + 1,3-Propanediamine + [eIF5A-precursor]-deoxyhypusine  (cytosol)
   Genes: NC_017080_1_237388_238260

3. dehydrospermidine:[enzyme]-lysine N-4-aminobutylidenetransferase, EC 2.5.1.46, 1.1.1.249
   [enzyme]-lysine + Dehydrospermidine <=> 1,3-Propanediamine + N-(4-Aminobutylidene)-[enzyme]-lysine  (cytosol)
   Genes: NC_017080_1_237388_238260

4. [eIF5A-precursor]-deoxyhypusine:NAD+ oxidoreductase, EC 2.5.1.46, 1.1.1.249
   H+ + NADH + N-(4-Aminobutylidene)-[enzyme]-lysine => NAD + [eIF5A-precursor]-deoxyhypusine  (cytosol)
   Genes: NC_017080_1_237388_238260

Subsystem: hypusine biosynthesis